Published model iYL1228: genome-scale metabolic model of Klebsiella pneumoniae subsp. pneumoniae MGH 78578

The model has 2262 reactions, 1658 metabolites and 1229 genes. Metabolites by compartment: cytoplasm 971, periplasm 398, extracellular 289.
The model file names no subsystems; reactions are grouped by the subsystem or pathway that their identifiers have in BiGG, VMH, KEGG or MetaCyc, so a group may be only a fragment of its pathway.

Subsystems (reactions, genes):
- Exchange and demand reactions: 291, 0
- Transport, Inner Membrane: 269, 205
- Transport, Outer Membrane Porin: 242, 8
- Glycerophospholipid metabolism: 227, 22
- Cofactor and Prosthetic Group Biosynthesis: 160, 143
- Alternate Carbon Metabolism: 147, 131
- Cell Envelope Biosynthesis: 128, 51
- Nucleotide Salvage Pathway: 123, 62
- Inorganic Ion Transport and Metabolism: 69, 64
- Lipopolysaccharide Biosynthesis / Recycling: 45, 31
- Arginine and proline metabolism: 43, 45
- Oxidative Phosphorylation: 36, 75
- Murein Recycling: 35, 27
- Transport, Outer Membrane: 32, 15
- Membrane Lipid Metabolism: 32, 19
- Reactions with no subsystem: 24, 22
- Purine and Pyrimidine Biosynthesis: 23, 21
- tRNA charging: 22, 24
- Glycolysis / Gluconeogenesis: 22, 32
- Tyrosine, Tryptophan, and Phenylalanine Metabolism: 21, 25
- Valine, leucine, and isoleucine metabolism: 16, 20
- Threonine and Lysine Metabolism: 16, 20
- Methionine Metabolism: 15, 19
- Histidine metabolism: 14, 13
- Glycine and Serine Metabolism: 14, 13
- Citric Acid Cycle: 13, 21
- Cysteine Metabolism: 12, 21
- Transport: 11, 13
- Pentose phosphate pathway: 11, 15
- Murein Biosynthesis: 10, 9
- Pyruvate metabolism: 9, 25
- Alanine and Aspartate Metabolism: 9, 11
- Nitrogen metabolism: 8, 6
- Anaplerotic Reactions: 8, 9
- Aromatic Compounds Degradation, B Ketoadipate pathway: 7, 10
- Vitamins and Cofactor Biosynthesis: 7, 8
- Folate Metabolism: 7, 9
- Methylglyoxal Metabolism: 5, 8
- Lysine metabolism: 5, 5
- 4 hydroxyphenylacetate catabolism: 5, 6
- Glutamate metabolism: 5, 9
- Butanoate metabolism: 4, 3
- Transport, extracellular: 4, 3
- Pentose and glucuronate interconversions: 3, 3
- Glycine, serine, alanine, and threonine metabolism: 3, 2
- Central Metabolism: 2, 3
- Alternate Carbon: 2, 2
- 1 2 Propanediol Catabolism: 2, 2
- Methionine Salvage: 2, 0
- Biomass and maintenance functions: 2, 1
- Glycine, serine and threonine metabolism: 2, 2
- Starch and sucrose metabolism: 2, 2
- ROS Detoxification: 2, 4
- Glycerolipid metabolism: 2, 7
- Phenylacetyl-CoA pathway: 2, 5
- Inositol Metabolism: 2, 3
- Glyoxylate Metabolism: 2, 2
- Tyrosine metabolism: 2, 2
- Respiration: 2, 1
- Benzoate degradation: 1, 3
- Carbohydrate Metabolism: 1, 1
- Energy Production and Conversion: 1, 0
- Methionine and cysteine metabolism: 1, 1
- Alternate Carbon and Nitrogen source, Amines and Polyamines Metabolism: 1, 1
- Cofactor and Prosthetic Group Biosynthesis, Porphyrin and Chlorophyll Metabolism: 1, 0
- Sulfite metabolism: 1, 1
- Porphyrin and chlorophyll metabolism: 1, 1
- Amino acid metabolism: Cysteine and Methionine metabolism: 1, 2
- Carbohydrates and related molecules: 1, 1
- Fatty acid oxidation: 1, 1
- Ubiquinone and other terpenoid-quinone biosynthesis: 1, 1
- Phenylalanine metabolism: 1, 5
- Purine synthesis: 1, 1
- Selenoamino acid metabolism: 1, 1
- Sulfur metabolism: 1, 2
- Cofactor and Prosthetic Group Metabolism: 1, 3
- Thiamine metabolism: 1, 1
- Tryptophan metabolism: 1, 2
- Transport, periplasmatic: 1, 1
- UREA CYCLE: 1, 3
- Nucleotides and nucleic acids: 1, 4

Biomass reaction Biomass: 0.007 ADP-L-glycero-D-manno-heptose [cytoplasm] + 0.621 L-Alanine [cytoplasm] + 0.306 L-Arginine [cytoplasm] + 0.204 L-Asparagine [cytoplasm] + 0.31 L-Aspartate [cytoplasm] + 71.785 ATP [cytoplasm] + 0.0013 cardiolipin (tetrahexadecanoyl, n-C16:0) [periplasm] + 0.0004 cardiolipin (tetrahexadec-9-enoyl, n-C16:1) [periplasm] + 0.0002 cardiolipin (tetraoctadec-11-enoyl, n-C18:1) [periplasm] + 0.117 CTP [cytoplasm] + 0.078 L-Cysteine [cytoplasm] + 0.017 dATP [cytoplasm] + 0.022 dCTP [cytoplasm] + 0.022 dGTP [cytoplasm] + 0.142 dTDP-L-rhamnose [cytoplasm] + 0.017 dTTP [cytoplasm] + 0.011 D-Glucosamine 6-phosphate [cytoplasm] + 0.251 L-Glutamine [cytoplasm] + 0.304 L-Glutamate [cytoplasm] + 0.539 Glycine [cytoplasm] + 0.124 GTP [cytoplasm] + 66.5191 H2O [cytoplasm] + 0.089 L-Histidine [cytoplasm] + 0.199 L-Isoleucine [cytoplasm] + 0.005 3-Deoxy-D-manno-2-octulosonate [cytoplasm] + 0.383 L-Leucine [cytoplasm] + 0.0204 2,3,2'3'-Tetrakis(beta-hydroxymyristoyl)-D-glucosaminyl-1,6-beta-D-glucosamine 1,4'-bisphosphate [cytoplasm] + 0.239 L-Lysine [cytoplasm] + 0.053 D-Mannose 1-phosphate [cytoplasm] + 0.095 L-Methionine [cytoplasm] + 0.011 two disacharide linked murein units, pentapeptide crosslinked tetrapeptide (A2pm->D-ala) (middle of chain) [periplasm] + 0.01148 phosphatidylethanolamine (dihexadecanoyl, n-C16:0) [cytoplasm] + 0.02952 phosphatidylethanolamine (dihexadecanoyl, n-C16:0) [periplasm] + 0.00364 phosphatidylethanolamine (dihexadec-9enoyl, n-C16:1) [cytoplasm] + 0.00936 phosphatidylethanolamine (dihexadec-9enoyl, n-C16:1) [periplasm] + 0.00224 phosphatidylethanolamine (dioctadec-11-enoyl, n-C18:1) [cytoplasm] + 0.00576 phosphatidylethanolamine (dioctadec-11-enoyl, n-C18:1) [periplasm] + 0.001185 Phosphatidylglycerol (dihexadecanoyl, n-C16:0) [cytoplasm] + 0.001015 Phosphatidylglycerol (dihexadecanoyl, n-C16:0) [periplasm] + 0.000377 Phosphatidylglycerol (dihexadec-9-enoyl, n-C16:1) [cytoplasm] + 0.000323 Phosphatidylglycerol (dihexadec-9-enoyl, n-C16:1) [periplasm] + 0.000215 Phosphatidylglycerol (dioctadec-11-enoyl, n-C18:1) [cytoplasm] + 0.000185 Phosphatidylglycerol (dioctadec-11-enoyl, n-C18:1) [periplasm] + 0.211 L-Phenylalanine [cytoplasm] + 0.191 L-Proline [cytoplasm] + 0.444 L-Serine [cytoplasm] + 0.265 L-Threonine [cytoplasm] + 0.066 L-Tryptophan [cytoplasm] + 0.0408 tetradecanoate (n-C14:0) [cytoplasm] + 0.066 L-Tyrosine [cytoplasm] + 0.003 UDPglucose [cytoplasm] + 0.076 UDPgalactose [cytoplasm] + 0.001 UDPgalacturonate [cytoplasm] + 0.107 UTP [cytoplasm] + 0.319 L-Valine [cytoplasm] => 71.7 ADP [cytoplasm] + 71.7 H+ [cytoplasm] + 71.7 Phosphate [cytoplasm] + 0.51169 Diphosphate [cytoplasm]